3,4,6-trichlorocatechol degradation in an organism or community that the file does not name
Subsystem of Leptolyngbya_sp.O-77 (paromita98/RECONSTRUCTION-OF-GENOME-SCALE-METABOLIC-MODEL), a genome-scale metabolic model of an organism or community that the file does not name. It holds 13 reactions and 5 genes.

- H2O + 4-Carboxymethylenebut-2-en-4-olide → H+ + Maleylacetate in the cytosol. 4-Carboxymethylenebut-2-en-4-olide lactonohydrolase (EC 3.1.1.45), encoded by NZ_AP017367_1_1673935_1673219.
- H+ + NADH + Maleylacetate → NAD + 3-Oxoadipate in the cytosol. 3-oxoadipate:NAD+ oxidoreductase (EC 1.3.1.32), encoded by NZ_AP017367_1_1610147_1608759 or NZ_AP017367_1_3377045_3378466 or NZ_AP017367_1_3406301_3404772 or NZ_AP017367_1_834829_833447.
- H+ + NADPH + Maleylacetate → NADP + 3-Oxoadipate in the cytosol. 3-oxoadipate:NADP+ oxidoreductase (EC 1.3.1.32), encoded by NZ_AP017367_1_1610147_1608759 or NZ_AP017367_1_3377045_3378466 or NZ_AP017367_1_3406301_3404772 or NZ_AP017367_1_834829_833447.
- H2O + 5-Fluoromuconolactone ⇌ 2 H+ + Maleylacetate + F- in the cytosol. 5-fluoromuconolactone lactonohydrolase (EC 3.1.1.45), encoded by NZ_AP017367_1_1673935_1673219.
- H2O + 4-Fluoromuconolactone ⇌ 2 H+ + Maleylacetate + F- in the cytosol. 4-fluoromuconolactone lactonohydrolase (EC 3.1.1.45), encoded by NZ_AP017367_1_1673935_1673219.
- H2O + Protoanemonin → H+ + cis-Acetylacrylate in the cytosol. Protoanemonin lactonohydrolase (EC 3.1.1.45), encoded by NZ_AP017367_1_1673935_1673219.
- H2O + cis-2-Chlorodienelactone → H+ + 2-Chloromaleylacetate in the cytosol. rxn03801 (EC 3.1.1.45), encoded by NZ_AP017367_1_1673935_1673219.
- H2O + 2,5-Dichloro-carboxymethylenebut-2-en-4-olide → H+ + 2,5-Dichloro-4-oxohex-2-enedioate in the cytosol. 4-carboxymethylenebut-2-en-4-olide lactonohydrolase (EC 3.1.1.45), encoded by NZ_AP017367_1_1673935_1673219.
- H2O + trans-4-Carboxymethylenebut-2-en-4-olide → H+ + Maleylacetate in the cytosol. 4-carboxymethylenebut-2-en-4-olide lactonohydrolase (EC 3.1.1.45), encoded by NZ_AP017367_1_1673935_1673219.
- H2O + 2,3,5-Trichlorodienelactone → H+ + 2,3,5-Trichloromaleylacetate in the cytosol. 2,3,5-trichlorodienelactone lactonohydrolase (EC 3.1.1.45), encoded by NZ_AP017367_1_1673935_1673219.
- H2O + 3-Chloro-2-methyldienelactone → H+ + 3-Chloro-2-methylmaleylacetate in the cytosol. dienelactone hydrolase (EC 3.1.1.45), encoded by NZ_AP017367_1_1673935_1673219.
- H2O + 2-Chloro-5-methyl-cis-dienelactone → H+ + 2-Chloro-5-methylmaleylacetate in the cytosol. dienelactone hydrolase (EC 3.1.1.45), encoded by NZ_AP017367_1_1673935_1673219.
- H+ + NADH + 5-Methylmaleylacetate → NAD + 2-Methyl-3-oxoadipate in the cytosol. maleylacetate reductase (EC 1.3.1.32), encoded by NZ_AP017367_1_1610147_1608759 or NZ_AP017367_1_3377045_3378466 or NZ_AP017367_1_3406301_3404772 or NZ_AP017367_1_834829_833447.